A KEGG organism pathway
Organism: Halomonas sp. SH5A2 (Prokaryotes > Bacteria > other Gammaproteobacteria > Halomonas)
Projected from a reference pathway through KEGG orthologs, so not all of it need apply to this organism.

Reaction sequence 1
1) L-Glutamate => L-Glutamyl 5-phosphate. ATP + L-Glutamate <=> ADP + L-Glutamyl 5-phosphate (R00239, EC 2.7.2.11). Catalysed by glutamate 5-kinase: HXW73_01235.
2) L-Glutamyl 5-phosphate => L-Glutamate 5-semialdehyde. L-Glutamate 5-semialdehyde + Orthophosphate + NADP+ <=> L-Glutamyl 5-phosphate + NADPH + H+ (R03313, EC 1.2.1.41). Catalysed by glutamate-5-semialdehyde dehydrogenase: HXW73_10205.
3) L-Glutamate 5-semialdehyde <=> (S)-1-Pyrroline-5-carboxylate. L-Glutamate 5-semialdehyde <=> (S)-1-Pyrroline-5-carboxylate + H2O (R03314). Non-enzymatic.
4) (S)-1-Pyrroline-5-carboxylate <=> L-Proline. L-Proline + NADP+ <=> (S)-1-Pyrroline-5-carboxylate + NADPH + H+ (R01251, EC 1.5.1.2). Catalysed by pyrroline-5-carboxylate reductase: HXW73_01610.

Reaction sequence 2
1) L-Proline => (S)-1-Pyrroline-5-carboxylate. L-Proline + Quinone <=> (S)-1-Pyrroline-5-carboxylate + Hydroquinone (R01253, EC 1.5.5.2). Catalysed by RHH-type transcriptional regulator, proline utilization regulon repressor / proline dehydrogenase / delta 1-pyrroline-5-carboxylate dehydrogenase: putA (HXW73_10820).
2) (S)-1-Pyrroline-5-carboxylate <=> L-Glutamate 5-semialdehyde. L-Glutamate 5-semialdehyde <=> (S)-1-Pyrroline-5-carboxylate + H2O (R03314). Non-enzymatic.
3) L-Glutamate 5-semialdehyde => L-Glutamate. L-Glutamate 5-semialdehyde + NADP+ + H2O <=> L-Glutamate + NADPH + H+ (R13148, EC 1.2.1.88). Catalysed by RHH-type transcriptional regulator, proline utilization regulon repressor / proline dehydrogenase / delta 1-pyrroline-5-carboxylate dehydrogenase: putA.

Reaction sequence 3 (genes listed for only part of it)
1) L-Arginine => N2-Succinyl-L-arginine. Succinyl-CoA + L-Arginine <=> CoA + N2-Succinyl-L-arginine (R00832, EC 2.3.1.109). Catalysed by arginine N-succinyltransferase: HXW73_04175, astA (HXW73_04180).
2) N2-Succinyl-L-arginine => N2-Succinyl-L-ornithine. N2-Succinyl-L-arginine + 2 H2O <=> N2-Succinyl-L-ornithine + CO2 + 2 Ammonia (R04189, EC 3.5.3.23). Catalysed by succinylarginine dihydrolase: astB (HXW73_04190).
3) N2-Succinyl-L-ornithine => N-Succinyl-L-glutamate 5-semialdehyde. Reaction R04217. No gene is listed for this step.
4) N-Succinyl-L-glutamate 5-semialdehyde => N-Succinyl-L-glutamate. N-Succinyl-L-glutamate 5-semialdehyde + NAD+ + H2O <=> N-Succinyl-L-glutamate + NADH + H+ (R05049, EC 1.2.1.71). Catalysed by succinylglutamic semialdehyde dehydrogenase: astD (HXW73_04185).
5) N-Succinyl-L-glutamate => L-Glutamate. N-Succinyl-L-glutamate + H2O <=> L-Glutamate + Succinate (R00411, EC 3.5.1.96). Catalysed by succinylglutamate desuccinylase: HXW73_04720.

Reaction sequence 4 (genes listed for only part of it)
1) L-Arginine => Agmatine. L-Arginine <=> Agmatine + CO2 (R00566, EC 4.1.1.19). Catalysed by arginine decarboxylase: speA (HXW73_01945).
2) Agmatine => Putrescine. Reaction R01157. No gene is listed for this step.
3) New starting compound: S-Adenosyl-L-methionine => S-Adenosylmethioninamine. S-Adenosyl-L-methionine + H+ <=> S-Adenosylmethioninamine + CO2 (R00178, EC 4.1.1.50). Catalysed by S-adenosylmethionine decarboxylase: speD (HXW73_13435).
4) S-Adenosylmethioninamine + Putrescine => Spermidine. S-Adenosylmethioninamine + Putrescine <=> 5'-Methylthioadenosine + Spermidine (R01920, EC 2.5.1.16). Catalysed by spermidine synthase: speE (HXW73_16665).

Further reactions
- N4-Acetylaminobutanal => 4-Acetamidobutanoate. N4-Acetylaminobutanal + NAD+ + H2O <=> 4-Acetamidobutanoate + NADH + H+ (R05050, EC 1.2.1.3). Catalysed by aldehyde dehydrogenase (NAD+): HXW73_05385.
- (S)-1-Pyrroline-5-carboxylate <=> L-Proline. L-Proline + NAD+ <=> (S)-1-Pyrroline-5-carboxylate + NADH + H+ (R01248, EC 1.5.1.2). Catalysed by pyrroline-5-carboxylate reductase: HXW73_01610.
- 4-Guanidinobutanoate <=> 4-Aminobutanoate. 4-Guanidinobutanoate + H2O <=> 4-Aminobutanoate + Urea (R01990, EC 3.5.3.7). Catalysed by guanidinobutyrase: speB (HXW73_15350).
- L-Arginine => 5-Guanidino-2-oxopentanoate. L-Arginine + Pyruvate <=> 5-Guanidino-2-oxopentanoate + L-Alanine (R08197, EC 2.6.1.84). Catalysed by arginine:pyruvate transaminase: HXW73_04245.
- N-Carbamoylputrescine => Putrescine. N-Carbamoylputrescine + H2O <=> Putrescine + CO2 + Ammonia (R01152, EC 3.5.1.53). Catalysed by N-carbamoylputrescine amidase: HXW73_06820, HXW73_02110.
- 4-Aminobutyraldehyde => 4-Aminobutanoate. 4-Aminobutyraldehyde + NADP+ + H2O <=> 4-Aminobutanoate + NADPH + H+ (R01986, EC 1.2.1.3). Catalysed by aldehyde dehydrogenase (NAD+): HXW73_05385.
- 4-Aminobutyraldehyde => 4-Aminobutanoate. 4-Aminobutyraldehyde + NAD+ + H2O <=> 4-Aminobutanoate + NADH + H+ (R02549, EC 1.2.1.3). Catalysed by aldehyde dehydrogenase (NAD+): HXW73_05385.
- Putrescine => N-Acetylputrescine. Acetyl-CoA + Putrescine <=> CoA + N-Acetylputrescine (R01154, EC 2.3.1.57). Catalysed by diamine N-acetyltransferase: speG (HXW73_12855).
- Creatinine <=> Creatine. Creatinine + H2O <=> Creatine (R01884, EC 3.5.2.10). Catalysed by creatinine amidohydrolase: HXW73_12330.
- Creatinine => N-Methylhydantoin. Creatinine + H2O <=> N-Methylhydantoin + Ammonia (R02922, EC 3.5.4.21). Catalysed by cytosine/creatinine deaminase: codA (HXW73_15620).
- L-Glutamate 5-semialdehyde => L-Glutamate. L-Glutamate 5-semialdehyde + NAD+ + H2O <=> L-Glutamate + NADH + H+ (R00245, EC 1.2.1.88). Catalysed by RHH-type transcriptional regulator, proline utilization regulon repressor / proline dehydrogenase / delta 1-pyrroline-5-carboxylate dehydrogenase: putA.
- (S)-1-Pyrroline-5-carboxylate => L-Glutamate. (S)-1-Pyrroline-5-carboxylate + NAD+ + 2 H2O <=> L-Glutamate + NADH + H+ (R00707, EC 1.2.1.88). Catalysed by RHH-type transcriptional regulator, proline utilization regulon repressor / proline dehydrogenase / delta 1-pyrroline-5-carboxylate dehydrogenase: putA.
- L-1-Pyrroline-3-hydroxy-5-carboxylate => Hydroxyproline. Hydroxyproline + NAD+ <=> L-1-Pyrroline-3-hydroxy-5-carboxylate + NADH + H+ (R03291, EC 1.5.1.2). Catalysed by pyrroline-5-carboxylate reductase: HXW73_01610.
- L-1-Pyrroline-3-hydroxy-5-carboxylate => Hydroxyproline. Hydroxyproline + NADP+ <=> L-1-Pyrroline-3-hydroxy-5-carboxylate + NADPH + H+ (R03293, EC 1.5.1.2). Catalysed by pyrroline-5-carboxylate reductase: HXW73_01610.
- L-4-Hydroxyglutamate semialdehyde => L-erythro-4-Hydroxyglutamate. L-erythro-4-Hydroxyglutamate + NADH + H+ <=> L-4-Hydroxyglutamate semialdehyde + NAD+ + H2O (R05051, EC 1.2.1.88). Catalysed by RHH-type transcriptional regulator, proline utilization regulon repressor / proline dehydrogenase / delta 1-pyrroline-5-carboxylate dehydrogenase: putA.
- L-erythro-4-Hydroxyglutamate => (4R)-4-Hydroxy-2-oxoglutarate. L-erythro-4-Hydroxyglutamate + 2-Oxoglutarate <=> (4R)-4-Hydroxy-2-oxoglutarate + L-Glutamate (R05052, EC 2.6.1.1). Catalysed by aspartate aminotransferase: HXW73_09815.
- L-1-Pyrroline-3-hydroxy-5-carboxylate => L-erythro-4-Hydroxyglutamate. L-1-Pyrroline-3-hydroxy-5-carboxylate + NAD+ + 2 H2O <=> L-erythro-4-Hydroxyglutamate + NADH + H+ (R04444, EC 1.2.1.88). Catalysed by RHH-type transcriptional regulator, proline utilization regulon repressor / proline dehydrogenase / delta 1-pyrroline-5-carboxylate dehydrogenase: putA.
- L-1-Pyrroline-3-hydroxy-5-carboxylate => L-erythro-4-Hydroxyglutamate. L-1-Pyrroline-3-hydroxy-5-carboxylate + NADP+ + 2 H2O <=> L-erythro-4-Hydroxyglutamate + NADPH + H+ (R04445, EC 1.2.1.88). Catalysed by RHH-type transcriptional regulator, proline utilization regulon repressor / proline dehydrogenase / delta 1-pyrroline-5-carboxylate dehydrogenase: putA.

This pathway is Arginine and proline metabolism - Halomonas sp. SH5A2.
KEGG pathway hash00330
Class: Metabolism > Amino acid metabolism

Modules complete in this genome
- Proline biosynthesis, glutamate => proline (M00015)
- Proline degradation, proline => glutamate (M00970)
